AGORA2 Prevotella oulorum F0390: Vitamin B2 metabolism
Organism: Prevotella oulorum F0390
11 reactions and 11 genes.
Reactions are grouped by the subsystem they have in other AGORA2 strains.

reaction | equation | compartment | EC | gene rule | PMID
DB4PS: 3,4-Dihydroxy-2-butanone-4-phosphate synthase | D-ribulose 5-phosphate(2-) => 3,4-dihydroxy-2-butanone 4-phosphate + Formate + H+ | cytoplasm | 4.1.99.12 | HMPREF9431_RS06005 and HMPREF9431_RS06005 | -
RBFSa: riboflavin synthase | 4-(1-D-Ribitylamino)-5-aminouracil + 3,4-dihydroxy-2-butanone 4-phosphate => 6,7-Dimethyl-8-(1-D-ribityl)lumazine + 2 H2O + phosphate | cytoplasm | 2.5.1.9 | ribH | -
RBFSb: riboflavin synthase | 2 6,7-Dimethyl-8-(1-D-ribityl)lumazine => 4-(1-D-Ribitylamino)-5-aminouracil + Riboflavin | cytoplasm | 2.5.1.9 | HMPREF9431_RS03190 | -
RBFK: Riboflavin Kinase | ATP + Riboflavin => ADP + FMN + H+ | cytoplasm | 2.7.1.26 | ribF and ribF | -
FMNAT: FMN Adenylyltransferase | ATP + FMN + H+ => FAD + Diphosphate | cytoplasm | 2.7.7.2 | ribF and ribF | -
FERO: Ferroxidase | 4 Fe2+ + 4 H+ + O2 => 4 Fe3+ + 2 H2O | cytoplasm | 1.16.3.1 | HMPREF9431_RS07620 | -
GTPCII: GTP cyclohydrolase II | GTP + 3 H2O => 2,5-Diamino-6-hydroxy-4-(5-phosphoribosylamino)-pyrimidine + Formate + 2 H+ + Diphosphate | cytoplasm | 3.5.4.25 | HMPREF9431_RS06005 | -
DHPPDA: diaminohydroxyphosphoribosylaminopyrimidine deaminase | 2,5-Diamino-6-hydroxy-4-(5-phosphoribosylamino)-pyrimidine + H2O + H+ => 5-Amino-6-(5-phosphoribosylamino)uracil + Ammonium | cytoplasm | 3.5.4.26 | ribD and ribD | -
APRAUR: 5-amino-6-(5-phosphoribosylamino)uracil reductase | 5-Amino-6-(5-phosphoribosylamino)uracil + H+ + NADPH => 5-Amino-6-(5-phosphoribitylamino)uracil + NADP+ | cytoplasm | 1.1.1.193 | ribD | -
GTPDPK: GTP diphosphokinase | ATP + GTP => AMP + Guanosine 3-diphosphate 5-triphosphate + H+ | cytoplasm | 2.7.6.5 | HMPREF9431_RS00105 | -
NTD5_a: 5-Nucleotidase (dTMP) | H2O + NMN => phosphate + N-Ribosylnicotinamide | cytoplasm | 3.1.3.35, 3.1.3.5, 3.1.3.89 | HMPREF9431_RS02350 or HMPREF9431_RS01490 or HMPREF9431_RS06360 or HMPREF9431_RS06365 | -

Genes: ribD, HMPREF9431_RS06005, HMPREF9431_RS07620, ribF, HMPREF9431_RS00105, HMPREF9431_RS02350, HMPREF9431_RS01490, HMPREF9431_RS06360, HMPREF9431_RS06365, ribH, HMPREF9431_RS03190